Escherichia_50 (cgj-tang/MAMBO_MCMC_run): Fatty acid biosynthesis
Organism: an organism or community that the file does not name
32 reactions and 14 genes.
The model file names no subsystems; reactions are grouped by the subsystem or pathway that their identifiers have in BiGG, VMH, KEGG or MetaCyc, so a group may be only a fragment of its pathway.

1. (3R)-3-Hydroxybutanoyl-[acyl-carrier-protein] hydro-lyase (rxn05330_c0), EC 2.3.1.85, 2.3.1.86, 4.2.1.58
   D-3-Hydroxyhexanoyl-[acp] <=> H2O + (2E)-Hexenoyl-[acp]  (cytosol_0)
   Genes: (kb|g.3211.peg.3228) or (kb|g.3211.peg.102)

2. Hexanoyl-[acyl-carrier protein]:malonyl-CoA (rxn05326_c0), EC 1.3.1.9, 2.3.1.86
   NADH + H+ + (2E)-Hexenoyl-[acp] => NAD + Hexanoyl-ACP  (cytosol_0)
   Genes: kb|g.3211.peg.280

3. hexanoyl-[acyl-carrier protein]:malonyl-[acyl-carrier-protein] (rxn05350_c0), EC 2.3.1.179, 2.3.1.180, 2.3.1.41
   H+ + Hexanoyl-ACP + Malonyl-acyl-carrierprotein- => CO2 + 3-oxooctanoyl-acp + ACP  (cytosol_0)
   Genes: ((kb|g.3211.peg.4330) and (kb|g.3211.peg.4093)) or (kb|g.3211.peg.205)

4. (3R)-3-Hydroxyoctanoyl-[acyl-carrier-protein]:NADP+ oxidoreductase (rxn05341_c0), EC 1.1.1.100, 2.3.1.85, 2.3.1.86
   NADP + (R)-3-Hydroxyoctanoyl-[acyl-carrier protein] <=> NADPH + H+ + 3-oxooctanoyl-acp  (cytosol_0)
   Genes: (kb|g.3211.peg.1742) or (kb|g.3211.peg.4177) or (kb|g.3211.peg.3413)

5. hexadecanoyl-ACP:[acyl-carrier-protein] transferase (rxn05458_c0)
   CoA + hexadecanoyl-acp <=> Palmitoyl-CoA + ACP  (cytosol_0)
   Genes: kb|g.3211.peg.4310

6. malonyl-ACP:[acyl-carrier-protein] transferase (rxn05465_c0), EC 2.3.1.39, 2.3.1.85, 2.3.1.86
   Malonyl-CoA + ACP <=> CoA + Malonyl-acyl-carrierprotein-  (cytosol_0)
   Genes: kb|g.3211.peg.4310

7. butyryl-[acyl-carrier protein]:malonyl-[acyl-carrier-protein] (rxn05346_c0), EC 2.3.1.179, 2.3.1.180, 2.3.1.41
   H+ + Butyryl-ACP + Malonyl-acyl-carrierprotein- => CO2 + 3-Oxohexanoyl-[acp] + ACP  (cytosol_0)
   Genes: ((kb|g.3211.peg.4330) and (kb|g.3211.peg.4093)) or (kb|g.3211.peg.205)

8. (3R)-3-Hydroxyhexanoyl-[acyl-carrier-protein]:NADP+ oxidoreductase (rxn05337_c0), EC 1.1.1.100, 2.3.1.85, 2.3.1.86
   NADP + D-3-Hydroxyhexanoyl-[acp] <=> NADPH + H+ + 3-Oxohexanoyl-[acp]  (cytosol_0)
   Genes: (kb|g.3211.peg.1742) or (kb|g.3211.peg.4177) or (kb|g.3211.peg.3413)

9. acetyl-CoA:[acyl-carrier-protein] S-acetyltransferase (rxn05349_c0), EC 2.3.1.179, 2.3.1.180, 2.3.1.38
   Acetyl-CoA + ACP <=> CoA + Acetyl-ACP  (cytosol_0)
   Genes: (kb|g.3211.peg.4330) and (kb|g.3211.peg.4093)

10. Acyl-[acyl-carrier-protein]:malonyl-[acyl-carrier-protein] (rxn05347_c0), EC 2.3.1.179, 2.3.1.180, 2.3.1.41
   H+ + Malonyl-acyl-carrierprotein- + Acetyl-ACP => CO2 + Acetoacetyl-ACP + ACP  (cytosol_0)
   Genes: ((kb|g.3211.peg.4330) and (kb|g.3211.peg.4093)) or (kb|g.3211.peg.205)

11. (3R)-3-Hydroxybutanoyl-[acyl-carrier protein]:NADP+ oxidoreductase (rxn05339_c0), EC 1.1.1.100, 2.3.1.85, 2.3.1.86
   NADP + (R)-3-Hydroxybutanoyl-[acyl-carrier protein] <=> NADPH + H+ + Acetoacetyl-ACP  (cytosol_0)
   Genes: (kb|g.3211.peg.1742) or (kb|g.3211.peg.4177) or (kb|g.3211.peg.3413)

12. dodecanoyl-[acyl-carrier-protein]:malonyl-[acyl-carrier-protein] (rxn05345_c0), EC 2.3.1.179, 2.3.1.180, 2.3.1.41
   H+ + Dodecanoyl-ACP + Malonyl-acyl-carrierprotein- => CO2 + 3-oxotetradecanoyl-acp + ACP  (cytosol_0)
   Genes: ((kb|g.3211.peg.4330) and (kb|g.3211.peg.4093)) or (kb|g.3211.peg.205)

13. (3R)-3-Hydroxytetradecanoyl-[acyl-carrier-protein]:NADP+ (rxn05342_c0), EC 1.1.1.100, 2.3.1.85, 2.3.1.86
   NADP + HMA <=> NADPH + H+ + 3-oxotetradecanoyl-acp  (cytosol_0)
   Genes: (kb|g.3211.peg.1742) or (kb|g.3211.peg.4177) or (kb|g.3211.peg.3413)

14. Decanoyl-[acyl-carrier protein]:malonyl-[acyl-carrier-protein] (rxn05348_c0), EC 2.3.1.179, 2.3.1.180, 2.3.1.41
   H+ + Decanoyl-ACP + Malonyl-acyl-carrierprotein- => CO2 + 3-oxododecanoyl-acp + ACP  (cytosol_0)
   Genes: ((kb|g.3211.peg.4330) and (kb|g.3211.peg.4093)) or (kb|g.3211.peg.205)

15. (3R)-3-Hydroxydodecanoyl-[acyl-carrier-protein]:NADP+ oxidoreductase (rxn05340_c0), EC 1.1.1.100, 2.3.1.85, 2.3.1.86
   NADP + D-3-Hydroxydodecanoyl-[acp] <=> NADPH + H+ + 3-oxododecanoyl-acp  (cytosol_0)
   Genes: (kb|g.3211.peg.1742) or (kb|g.3211.peg.4177) or (kb|g.3211.peg.3413)

16. Tetradecanoyl-[acyl-carrier protein]:malonyl-[acyl-carrier-protein] (rxn05344_c0), EC 2.3.1.179, 2.3.1.180, 2.3.1.41
   H+ + Myristoyl-ACP + Malonyl-acyl-carrierprotein- => CO2 + 3-oxohexadecanoyl-acp + ACP  (cytosol_0)
   Genes: ((kb|g.3211.peg.4330) and (kb|g.3211.peg.4093)) or (kb|g.3211.peg.205)

17. (3R)-3-Hydroxypalmitoyl-[acyl-carrier-protein]:NADP+ oxidoreductase (rxn05336_c0), EC 1.1.1.100, 2.3.1.85, 2.3.1.86
   NADP + R-3-hydroxypalmitoyl-acyl-carrierprotein- <=> NADPH + H+ + 3-oxohexadecanoyl-acp  (cytosol_0)
   Genes: (kb|g.3211.peg.1742) or (kb|g.3211.peg.4177) or (kb|g.3211.peg.3413)

18. Octanoyl-[acyl-carrier protein]:malonyl-[acyl-carrier-protein] (rxn05343_c0), EC 2.3.1.179, 2.3.1.180, 2.3.1.41
   H+ + Octanoyl-ACP + Malonyl-acyl-carrierprotein- => CO2 + 3-oxodecanoyl-acp + ACP  (cytosol_0)
   Genes: ((kb|g.3211.peg.4330) and (kb|g.3211.peg.4093)) or (kb|g.3211.peg.205)

19. (3R)-3-Hydroxydecanoyl-[acyl-carrier-protein]:NADP+ oxidoreductase (rxn05338_c0), EC 1.1.1.100, 2.3.1.85, 2.3.1.86
   NADP + (R)-3-Hydroxydecanoyl-[acyl-carrier protein] <=> NADPH + H+ + 3-oxodecanoyl-acp  (cytosol_0)
   Genes: (kb|g.3211.peg.1742) or (kb|g.3211.peg.4177) or (kb|g.3211.peg.3413)

20. (3R)-3-Hydroxypalmitoyl-[acyl-carrier-protein] hydro-lyase (rxn05335_c0), EC 2.3.1.85, 2.3.1.86, 4.2.1.59
   HMA <=> H2O + (2E)-Tetradecenoyl-[acp]  (cytosol_0)
   Genes: (kb|g.3211.peg.3228) or (kb|g.3211.peg.102)

21. Tetradecanoyl-[acyl-carrier protein]:malonyl-CoA (rxn05323_c0), EC 1.3.1.9, 2.3.1.86
   NADH + H+ + (2E)-Tetradecenoyl-[acp] => NAD + Myristoyl-ACP  (cytosol_0)
   Genes: kb|g.3211.peg.280

22. (3R)-3-Hydroxybutanoyl-[acyl-carrier-protein] hydro-lyase (rxn05334_c0), EC 2.3.1.85, 2.3.1.86, 4.2.1.58
   (R)-3-Hydroxyoctanoyl-[acyl-carrier protein] <=> H2O + (2E)-Octenoyl-[acp]  (cytosol_0)
   Genes: (kb|g.3211.peg.102) or (kb|g.3211.peg.3228)

23. Octanoyl-[acyl-carrier protein]:malonyl-CoA (rxn05325_c0), EC 1.3.1.9, 2.3.1.86
   NADH + H+ + (2E)-Octenoyl-[acp] => NAD + Octanoyl-ACP  (cytosol_0)
   Genes: kb|g.3211.peg.280

24. (3R)-3-Hydroxybutanoyl-[acyl-carrier-protein] hydro-lyase (rxn05329_c0), EC 4.2.1.58
   (R)-3-Hydroxybutanoyl-[acyl-carrier protein] <=> H2O + But-2-enoyl-[acyl-carrier protein]  (cytosol_0)
   Genes: (kb|g.3211.peg.3228) or (kb|g.3211.peg.102)

25. Butyryl-[acyl-carrier protein]:malonyl-CoA (rxn05322_c0), EC 1.3.1.9, 2.3.1.86
   NADH + H+ + But-2-enoyl-[acyl-carrier protein] => NAD + Butyryl-ACP  (cytosol_0)
   Genes: kb|g.3211.peg.280

26. (3R)-3-Hydroxybutanoyl-[acyl-carrier-protein] hydro-lyase (rxn05333_c0), EC 2.3.1.85, 2.3.1.86, 4.2.1.58
   (R)-3-Hydroxydecanoyl-[acyl-carrier protein] <=> H2O + (2E)-Decenoyl-[acp]  (cytosol_0)
   Genes: (kb|g.3211.peg.102) or (kb|g.3211.peg.3228)

27. Decanoyl-[acyl-carrier protein]:malonyl-CoA (rxn05327_c0), EC 1.3.1.9, 2.3.1.86
   NADH + H+ + (2E)-Decenoyl-[acp] => NAD + Decanoyl-ACP  (cytosol_0)
   Genes: kb|g.3211.peg.280

28. Palmitate:CoA ligase (AMP-forming) (rxn00947_c0), EC 6.2.1.3
   ATP + CoA + H+ + Palmitate => PPi + AMP + Palmitoyl-CoA  (cytosol_0)
   Genes: (kb|g.3211.peg.4505) or (kb|g.3211.peg.2016) or (kb|g.3211.peg.4632) or (kb|g.3211.peg.3989)

29. (3R)-3-Hydroxypalmitoyl-[acyl-carrier-protein] hydro-lyase (rxn05332_c0), EC 2.3.1.85, 2.3.1.86, 4.2.1.61
   R-3-hydroxypalmitoyl-acyl-carrierprotein- <=> H2O + (2E)-Hexadecenoyl-[acp]  (cytosol_0)
   Genes: (kb|g.3211.peg.102) or (kb|g.3211.peg.3228)

30. Hexadecanoyl-[acyl-carrier protein]:malonyl-CoA (rxn05328_c0), EC 1.3.1.9, 2.3.1.86
   NADH + H+ + (2E)-Hexadecenoyl-[acp] => NAD + hexadecanoyl-acp  (cytosol_0)
   Genes: kb|g.3211.peg.280

31. (3R)-3-Hydroxybutanoyl-[acyl-carrier-protein] hydro-lyase (rxn05331_c0), EC 2.3.1.85, 2.3.1.86, 4.2.1.58
   D-3-Hydroxydodecanoyl-[acp] <=> H2O + (2E)-Dodecenoyl-[acp]  (cytosol_0)
   Genes: (kb|g.3211.peg.3228) or (kb|g.3211.peg.102)

32. Dodecanoyl-[acyl-carrier protein]:malonyl-CoA (rxn05324_c0), EC 1.3.1.9, 2.3.1.86
   NADH + H+ + (2E)-Dodecenoyl-[acp] => NAD + Dodecanoyl-ACP  (cytosol_0)
   Genes: kb|g.3211.peg.280